A KEGG organism pathway
Organism: Methanobacterium sp. BRmetb2 (Prokaryotes > Archaea > Methanobacteriota > Methanobacterium)
Genes are placed on KEGG's reference pathway by orthology. The organism may not use every step.

## Genes
* CIT01_00615: excinuclease ABC subunit
* CIT01_00610: excinuclease ABC subunit
* CIT01_00605: excinuclease ABC subunit

Name of this pathway: Nucleotide excision repair - Methanobacterium sp. BRmetb2
KEGG pathway mett03420
Class: Genetic Information Processing > Replication and repair

Nucleotide excision repair (NER) is a mechanism to recognize and repair bulky DNA damage caused by compounds, environmental carcinogens, and exposure to UV-light. In humans hereditary defects in the NER pathway are linked to at least three diseases: xeroderma pigmentosum (XP), Cockayne syndrome (CS), and trichothiodystrophy (TTD). The repair of damaged DNA involves at least 30 polypeptides within two different sub-pathways of NER known as transcription-coupled repair (TCR-NER) and global genome repair (GGR-NER). TCR refers to the expedited repair of lesions located in the actively transcribed strand of genes by RNA polymerase II (RNAP II). In GGR-NER the first step of damage recognition involves XPC-hHR23B complex together with XPE complex (in prokaryotes, uvrAB complex). The following steps of GGR-NER and TCR-NER are similar.
